Valine, leucine, and isoleucine metabolism in Escherichia coli P0302308 1
Subsystem of AGORA2 Escherichia coli P0302308 1, a genome-scale metabolic model of Escherichia coli P0302308 1, version 2.01. It holds 30 reactions and 30 genes.

- 2 isobutyryl-CoA(4-) + O2 -> 2 2-Methylprop-2-enoyl-CoA + 2 H2O in the cytosol. acyl-CoA dehydrogenase (Isobutiryl-CoA) (EC 1.3.8.1), encoded by ECP03023081_RS03955.
- (R)-2,3-Dihydroxy-3-methylbutanoate -> 3-methyl-2-oxobutanoate + H2O in the cytosol. dihydroxy-acid dehydratase (2,3-dihydroxy-3-methylbutanoate) (EC 4.2.1.9), encoded by 1116153.3.4719.peg.
- 3-Carboxy-3-hydroxy-4-methylpentanoate + CoA + H+ <-> 3-methyl-2-oxobutanoate + Acetyl-CoA + H2O in the cytosol. 3-methyl-2-oxobutanoate synthase (EC 2.3.3.13, 4.1.3.12), encoded by 1116153.3.592.peg.
- 2-Oxoglutarate + L-valine <-> 3-methyl-2-oxobutanoate + L-glutamate in the cytosol. Valine Transaminase (EC 2.6.1.42, 2.6.1.6), encoded by 1116153.3.4718_18.peg.
- Pyruvate + L-valine <-> 3-methyl-2-oxobutanoate + L-alanine in the cytosol. Valine-pyruvate aminotransferase, reversible (EC 2.6.1.66), encoded by 1116153.3.4688.peg.
- 2-Oxoglutarate + L-isoleucine <-> 3-methyl-2-oxopentanoate + L-glutamate in the cytosol. Isoleucine Transaminase (EC 2.6.1.42), encoded by 1116153.3.4718_18.peg.
- 3-methyl-2-oxopentanoate + CoA + NAD+ -> 2-methylbutanoyl-CoA(4-) + CO2 + NADH in the cytosol. 2-oxoisovalerate dehydrogenase (acylating; 3-methyl-2-oxopentanoate) (EC 1.2.1.25), no gene assigned.
- 2 2-methylbutanoyl-CoA(4-) + O2 -> 2 2-methylcrotonoyl-CoA(4-) + 2 H2O in the cytosol. (S)-2-methylbutanoyl-CoA:oxygen 2,3-oxidoreductase (EC 1.3.8.1), encoded by ECP03023081_RS03955.
- 2-Oxoglutarate + L-leucine <-> 4-methyl-2-oxopentanoate + L-glutamate in the cytosol. Leucine Transaminase (EC 2.6.1.42, 2.6.1.6, 2.6.1.67), encoded by 1116153.3.4718_18.peg.
- 4-methyl-2-oxopentanoate + CoA + NAD+ <-> CO2 + Isovaleryl-CoA + NADH in the cytosol. 2-oxoisovalerate dehydrogenase (acylating; 4-methyl-2-oxopentaoate) (EC 1.2.1.25), no gene assigned.
- 3-hydroxy-2-methylpropanoate + NAD+ -> 2-methyl-3-oxopropanoate + H+ + NADH in the cytosol. 3 hydroxyisobutyrate dehydrogenase (EC 1.1.1.31), encoded by ECP03023081_RS16440 or ECP03023081_RS24155.
- D-erythro-3-Methylmalate + NAD+ -> 2-Oxobutanoate + CO2 + NADH in the cytosol. (2R,3S)-3-methylmalate:NAD+ oxidoreductase, encoded by 1116153.3.591.peg.
- 2-Oxobutanoate + Hydroxy ethyl Thiamin diphosphate <-> (S)-2-Aceto-2-hydroxybutanoate + Thiamine diphosphate in the cytosol. (S)-2-Aceto-2-hydroxybutanoate pyruvate-lyase (carboxylating) (EC 2.2.1.6), encoded by 1116153.3.1353_7.peg or 1116153.3.1354_6.peg or 1116153.3.4716_6.peg or 1116153.3.4717_7.peg or 1116153.3.597_6.peg or 1116153.3.598_7.peg.
- (S)-2-Aceto-2-hydroxybutanoate <-> (R)-3-Hydroxy-3-methyl-2-oxopentanoate in the cytosol. (S)-2-Aceto-2-hydroxybutanoate isomerase (EC 1.1.1.86, 5.4.99.3), encoded by ECP03023081_RS23775.
- (R)-2,3-Dihydroxy-3-methylpentanoate + NADP+ <-> (R)-3-Hydroxy-3-methyl-2-oxopentanoate + H+ + NADPH in the cytosol. (R)-2,3-Dihydroxy-3-methylpentanoate:NADP+ oxidoreductase (EC 1.1.1.86), encoded by ECP03023081_RS23775.
- (S)-2-Aceto-2-hydroxybutanoate + H+ + NADPH <-> (R)-2,3-Dihydroxy-3-methylpentanoate + NADP+ in the cytosol. ketol-acid reductoisomerase (2-Acetolactate) (EC 1.1.1.86), encoded by 1116153.3.4722.peg.
- (R)-2,3-Dihydroxy-3-methylpentanoate -> 3-methyl-2-oxopentanoate + H2O in the cytosol. Dihydroxy-acid dehydratase (2,3-dihydroxy-3-methylpentanoate) (EC 4.2.1.9), encoded by 1116153.3.4719.peg.
- H+ + Pyruvate + Thiamine diphosphate -> CO2 + Hydroxy ethyl Thiamin diphosphate in the cytosol. pyruvatethiamin diphosphate acetaldehydetransferase (EC 2.2.1.6), encoded by ((ECP03023081_RS02025 or ECP03023081_RS06780 or ECP03023081_RS23750 or ECP03023081_RS03015) and (ECP03023081_RS23745 or ECP03023081_RS03010 or ECP03023081_RS06785)) or ECP03023081_RS03195.
- (S)-2-Acetolactate + Thiamine diphosphate <-> Hydroxy ethyl Thiamin diphosphate + Pyruvate in the cytosol. 2-Acetolactate pyruvate-lyase (carboxylating) (EC 2.2.1.6), encoded by 1116153.3.1353_7.peg or 1116153.3.1354_6.peg or 1116153.3.4716_6.peg or 1116153.3.4717_7.peg or 1116153.3.597_6.peg or 1116153.3.598_7.peg.
- S-Acetyldihydrolipoamide + Thiamine diphosphate -> Hydroxy ethyl Thiamin diphosphate + lipoamide in the cytosol. Lipoamide synthase (EC 1.2.4.1), encoded by ECP03023081_RS03195.
- 3-Carboxy-2-hydroxy-4-methylpentanoate + NAD+ <-> 3-Carboxy-4-methyl-2-oxopentanoate + H+ + NADH in the cytosol. 3-isopropylmalate dehydrogenase (EC 1.1.1.85), encoded by 1116153.3.591.peg.
- 3-Carboxy-4-methyl-2-oxopentanoate + H+ -> 4-methyl-2-oxopentanoate + CO2 in the cytosol. 2-Oxo-4-methyl-3-carboxypentanoate decarboxylation (EC 1.1.1.85), no gene assigned.
- 3-Carboxy-2-hydroxy-4-methylpentanoate <-> 2-Isopropylmaleate + H2O in the cytosol. 3-isopropylmalate dehydratase (EC 4.2.1.33), encoded by 1116153.3.589_16.peg or 1116153.3.590_15.peg.
- 2-Isopropylmaleate + H2O <-> 3-Carboxy-3-hydroxy-4-methylpentanoate in the cytosol. 2-isopropylmalate hydratase (EC 4.2.1.33), encoded by 1116153.3.589_16.peg or 1116153.3.590_15.peg.
- (R)-2,3-Dihydroxy-3-methylbutanoate + NADP+ <-> (S)-2-Acetolactate + H+ + NADPH in the cytosol. ketol-acid reductoisomerase (2,3-dihydroxy-3-methylbutanoate) (EC 1.1.1.86), encoded by 1116153.3.4722.peg.
- (S)-2-Acetolactate <-> 2-Oxo-3-hydroxyisovalerate in the cytosol. (S)-2-Acetolactate isomerase (EC 5.4.99.3, 1.1.1.86), encoded by 1116153.3.4722.peg.
- (R)-2,3-Dihydroxy-3-methylbutanoate + NADP+ <-> 2-Oxo-3-hydroxyisovalerate + H+ + NADPH in the cytosol. ketol-acid reductoisomerase (2,3-dihydroxy-3-methylbutanoate) (EC 1.1.1.86), encoded by 1116153.3.4722.peg.
- 2-methylacetoacetyl-CoA(4-) + CoA -> Acetyl-CoA + Propanoyl-CoA in the cytosol. 2-Methylacetyl-CoA thiolase (EC 2.3.1.16), encoded by ECP03023081_RS24150 or ECP03023081_RS16445.
- H+ + (S)-methylmalonyl-CoA(5-) -> CO2 + Propanoyl-CoA in the cytosol. Methylmalonyl Coenzyme A Decarboxylase (EC 4.1.1.9), encoded by ECP03023081_RS19340.
- CoA + NAD+ + Propanal -> H+ + NADH + Propanoyl-CoA in the cytosol. methylmalonate-semialdehyde dehydrogenase (propanol) (EC 1.2.1.27), encoded by ECP03023081_RS14525.

Genes: ECP03023081_RS23775, 1116153.3.592.peg, 1116153.3.1353_7.peg, 1116153.3.1354_6.peg, 1116153.3.4716_6.peg, 1116153.3.4717_7.peg, 1116153.3.597_6.peg, 1116153.3.598_7.peg, ECP03023081_RS02025, ECP03023081_RS06780, ECP03023081_RS23750, ECP03023081_RS03015, ECP03023081_RS23745, ECP03023081_RS03010, ECP03023081_RS06785, ECP03023081_RS03195, ECP03023081_RS03955, 1116153.3.4722.peg, 1116153.3.4719.peg, ECP03023081_RS16440, ECP03023081_RS24155, 1116153.3.4718_18.peg, 1116153.3.591.peg, 1116153.3.589_16.peg, 1116153.3.590_15.peg, ECP03023081_RS24150, ECP03023081_RS16445, ECP03023081_RS19340, ECP03023081_RS14525, 1116153.3.4688.peg